Blood group biosynthesis in Homo sapiens
Subsystem of blankName (saracardoso/Metabolic_Models), a genome-scale metabolic model of Homo sapiens. It holds 49 reactions and 16 genes.

- LacCer pool + UDP-N-acetylglucosamine => H+ + lc3Cer + UDP in the Golgi apparatus. MAR08275 (EC 2.4.1.206), encoded by B3GNT5.
- lc3Cer + UDP-galactose => H+ + lc4Cer + UDP in the Golgi apparatus. MAR08276 (EC 2.4.1.-), encoded by B3GALT5.
- GDP-L-fucose + lc4Cer => GDP + H+ + type I H glycolipid in the Golgi apparatus. MAR08262 (EC 2.4.1.69), encoded by FUT1 or FUT2.
- type I H glycolipid + UDP-N-acetyl-D-galactosamine => H+ + type I A glycolipid + UDP in the Golgi apparatus. MAR08263, encoded by ABO.
- GDP-L-fucose + type I A glycolipid => fucacgalfucgalacglcgalgluside heparan sulfate + GDP + H+ in the Golgi apparatus. MAR08264 (EC 2.4.1.65), encoded by FUT5 or FUT6 or FUT3.
- type I H glycolipid + UDP-galactose => H+ + type I B glycolipid + UDP in the Golgi apparatus. MAR08267 (EC 2.4.1.40), encoded by ABO.
- GDP-L-fucose + type I B glycolipid => fucgalfucgalacglcgalgluside heparan sulfate + GDP + H+ in the Golgi apparatus. MAR08268 (EC 2.4.1.65), encoded by FUT5 or FUT6 or FUT3.
- GDP-L-fucose + type I H glycolipid => GDP + glycolipid + H+ in the Golgi apparatus. MAR08271 (EC 2.4.1.65), encoded by FUT5 or FUT6 or FUT3. Closed in the default model.
- GDP-L-fucose + type I H glycolipid => GDP + H+ + Leb Glycolipid in the Golgi apparatus. Fucosyltransferase 3 (Galactoside 3 (4)-L-Fucosyltransferase, Lewis Blood Group Included) 1 (EC 2.4.1.65), encoded by FUT3. PMID 12424536, 12493760, 1977660.
- CMP-N-acetylneuraminate + lc4Cer => acngalacglcgalgluside heparan sulfate + CMP + H+ in the Golgi apparatus. MAR08318 (EC 2.4.99.6), encoded by ST3GAL4 or ST3GAL3.
- acngalacglcgalgluside heparan sulfate + GDP-L-fucose => GDP + H+ + IV3Neu5Ac,III4Fuc-Lc4Cer in the Golgi apparatus. MAR08319, encoded by FUT3.
- lc3Cer + UDP-galactose => H+ + lactoneotetraosylceramide + UDP in the Golgi apparatus. MAR08277 (EC 2.4.1.-), encoded by B3GNT3.
- lactoneotetraosylceramide + UDP-N-acetylglucosamine => H+ + nLc5Cer + UDP in the Golgi apparatus. MAR08278 (EC 2.4.1.-), encoded by B3GNT2.
- nLc5Cer [Golgi apparatus] + UDP-galactose [Golgi apparatus] => H+ [Golgi apparatus] + nLc6Cer [cytosol] + UDP [Golgi apparatus]. MAR08279 (EC 2.4.1.-), encoded by B3GNT3. Closed in the default model.
- nLc5Cer + UDP-galactose => H+ + nLc6Cer + UDP in the Golgi apparatus. UDP-GlcNac:Betagal Beta-1, 3-N-Acetylglucosaminyltransferase 3, Golgi Apparatus, encoded by B3GNT3. PMID 10072769.
- GDP-L-fucose + nLc6Cer => GDP + H+ + VI2Fuc-nLc6 in the Golgi apparatus. MAR08291 (EC 2.4.1.69), encoded by FUT1 or FUT2.
- UDP-N-acetyl-D-galactosamine + VI2Fuc-nLc6 => acgalfucgalacglcgal14acglcgalgluside heparan sulfate + H+ + UDP in the Golgi apparatus. MAR08292 (EC 2.4.1.40), encoded by ABO.
- acgalfucgalacglcgal14acglcgalgluside heparan sulfate + UDP-galactose => galacgalfucgalacglcgal14acglcgalgluside heparan sulfate + H+ + UDP in the Golgi apparatus. MAR08293 (EC 2.4.1.-), encoded by B3GNT3.
- galacgalfucgalacglcgal14acglcgalgluside heparan sulfate + GDP-L-fucose => fucgalacgalfucgalacglcgal14acglcgalgluside heparan sulfate + GDP + H+ in the Golgi apparatus. MAR08294 (EC 2.4.1.69), encoded by FUT1 or FUT2.
- fucgalacgalfucgalacglcgal14acglcgalgluside heparan sulfate + UDP-N-acetyl-D-galactosamine => H+ + type IIIAb + UDP in the Golgi apparatus. MAR08295 (EC 2.4.1.40), encoded by ABO.
- UDP-galactose + VI2Fuc-nLc6 => galfucgalacglcgal14acglcgalgluside heparan sulfate + H+ + UDP in the Golgi apparatus. MAR08298 (EC 2.4.1.40), encoded by ABO.
- GDP-L-fucose + VI2Fuc-nLc6 => fucfucgalacglcgal14acglcgalgluside heparan sulfate + GDP + H+ in the Golgi apparatus. MAR08330 (EC 2.4.1.-), encoded by FUT9. Closed in the default model.
- fucfucgalacglcgal14acglcgalgluside heparan sulfate + GDP-L-fucose => fucfucfucgalacglcgal14acglcgalgluside heparan sulfate + GDP + H+ in the Golgi apparatus. MAR08331 (EC 2.4.1.-), encoded by FUT9. Closed in the default model.
- nLc6Cer + UDP-N-acetylglucosamine => H+ + nLc7Cer + UDP in the Golgi apparatus. MAR08305, encoded by B3GNT2.
- nLc7Cer + UDP-galactose => H+ + nLc8Cer + UDP in the Golgi apparatus. MAR08306 (EC 2.4.1.-), encoded by B3GNT3.
- GDP-L-fucose + nLc8Cer => fucgalacglc13galacglcgal14acglcgalgluside heparan sulfate + GDP + H+ in the Golgi apparatus. MAR08307 (EC 2.4.1.-), encoded by FUT9.
- fucgalacglc13galacglcgal14acglcgalgluside heparan sulfate + GDP-L-fucose => fucfucgalacglc13galacglcgal14acglcgalgluside heparan sulfate + GDP + H+ in the Golgi apparatus. MAR08308 (EC 2.4.1.-), encoded by FUT9.
- fucfucgalacglc13galacglcgal14acglcgalgluside heparan sulfate + GDP-L-fucose => fucfucfucgalacglc13galacglcgal14acglcgalgluside heparan sulfate + GDP + H+ in the Golgi apparatus. MAR08309 (EC 2.4.1.-), encoded by FUT9.
- nLc6Cer + UDP-N-acetylglucosamine => G00077 + H+ + UDP in the Golgi apparatus. MAR08316 (EC 2.4.1.150), encoded by GCNT2.
- G00077 [Golgi apparatus] + UDP-galactose [Golgi apparatus] => H+ [cytosol] + iso-nLc8Cer [cytosol] + UDP [Golgi apparatus]. MAR08317 (EC 2.4.1.-), encoded by B3GNT3. Closed in the default model.
- G00077 + UDP-galactose => H+ + UDP + I-Antigen in the Golgi apparatus. UDP-GlcNac:Betagal Beta-1, 3-N-Acetylglucosaminyltransferase 3, Golgi Apparatus, encoded by B3GNT3. PMID 10072769.
- 2 GDP-L-fucose + I-Antigen => fucfucgalacglcgalacglcgal14acglcgalgluside heparan sulfate + 2 GDP + 2 H+ in the Golgi apparatus. Galactoside 2-Alpha-L-Fucosyltransferase 1 (EC 2.4.1.69), encoded by FUT1. PMID 2118655.
- fucfucgalacglcgalacglcgal14acglcgalgluside heparan sulfate + 2 UDP-galactose => galgalfucfucgalacglcgalacglcgal14acglcgalgluside heparan sulfate + 2 H+ + 2 UDP in the Golgi apparatus. MAR08302 (EC 2.4.1.40), encoded by ABO.
- GDP-L-fucose + nLc6Cer => GDP + H+ + V3Fuc-nLc6Cer in the Golgi apparatus. MAR08332 (EC 2.4.1.-), encoded by FUT9. Closed in the default model.
- GDP-L-fucose + V3Fuc-nLc6Cer => fucfuc132galacglcgal14acglcgalgluside heparan sulfate + GDP + H+ in the Golgi apparatus. MAR08333 (EC 2.4.1.-), encoded by FUT9. Closed in the default model.
- GDP-L-fucose + nLc6Cer => GDP + H+ + III3Fuc-nLc6Cer in the Golgi apparatus. MAR08334 (EC 2.4.1.-), encoded by FUT9. Closed in the default model.
- CMP-N-acetylneuraminate + nLc6Cer => CMP + H+ + VI3NeuAc-nLc6Cer in the Golgi apparatus. MAR08337 (EC 2.4.99.10), encoded by ST3GAL6. Closed in the default model.
- GDP-L-fucose + lactoneotetraosylceramide => GDP + H+ + type II H glycolipid in the Golgi apparatus. MAR08280 (EC 2.4.1.69), encoded by FUT1 or FUT2.
- type II H glycolipid + UDP-galactose => galfuc12gal14acglcgalgluside heparan sulfate + H+ + UDP in the Golgi apparatus. MAR08281 (EC 2.4.1.40), encoded by ABO.
- type II H glycolipid + UDP-N-acetyl-D-galactosamine => acgalfuc12gal14acglcgalgluside heparan sulfate + H+ + UDP in the Golgi apparatus. MAR08284 (EC 2.4.1.40), encoded by ABO.
- acgalfuc12gal14acglcgalgluside heparan sulfate + UDP-galactose => galacgalfuc12gal14acglcgalgluside heparan sulfate + H+ + UDP in the Golgi apparatus. MAR08285 (EC 2.4.1.-), encoded by B3GNT3.
- galacgalfuc12gal14acglcgalgluside heparan sulfate + GDP-L-fucose => GDP + H+ + type III H glycolipid in the Golgi apparatus. MAR08286 (EC 2.4.1.69), encoded by FUT1 or FUT2.
- type III H glycolipid + UDP-N-acetyl-D-galactosamine => H+ + type III A glycolipid + UDP in the Golgi apparatus. MAR08288 (EC 2.4.1.40), encoded by ABO.
- GDP-L-fucose + type II H glycolipid => GDP + glycolipid + H+ in the Golgi apparatus. MAR08287 (EC 2.4.1.-), encoded by FUT9. Closed in the default model.
- GDP-L-fucose + type II H glycolipid => GDP + H+ + Ley Glycolipid in the Golgi apparatus. Alpha- (1, 3)-Fucosyltransferase (EC 2.4.1.152), encoded by FUT9. PMID 10386598. Closed in the default model.
- GDP-L-fucose + lactoneotetraosylceramide => GDP + H+ + lacto-N-fucopentaosyl-III-ceramide in the Golgi apparatus. MAR08322 (EC 2.4.1.-), encoded by FUT9. Closed in the default model.
- CMP-N-acetylneuraminate + lactoneotetraosylceramide => CMP + H+ + sialyl-3-paragloboside in the Golgi apparatus. MAR08325 (EC 2.4.99.10), encoded by ST3GAL6. Closed in the default model.
- GDP-L-fucose + sialyl-3-paragloboside => GDP + H+ + IV3NeuAc,III3Fuc-nLc4Cer in the Golgi apparatus. MAR08326 (EC 2.4.1.-), encoded by FUT9. Closed in the default model.
- CMP-N-acetylneuraminate + sialyl-3-paragloboside => 3,8-LD1 + CMP + H+ in the Golgi apparatus. MAR08327 (EC 2.4.99.-), encoded by ST8SIA5. Closed in the default model.